Path2Models BMID000000142810: D-Alanine metabolism
Organism: Thermus thermophilus (strain SG0.5JP17-16)
2 reactions and 2 genes.
The model assigns no subsystems; reactions are grouped by the KEGG pathway of their KEGG reaction, so a group may be only a fragment of its pathway. Arrows are two-way because the pipeline did not curate directions.

- H(+) + D-alanyl-D-alanine + ADP + phosphate <=> 2 D-alanine zwitterion + ATP in the intracellular. D-alanine:D-alanine ligase (ADP-forming) (EC 6.3.2.4), encoded by Ththe16_1607.
- D-alanine zwitterion <=> L-alanine zwitterion in the intracellular. alanine racemase (EC 5.1.1.1), encoded by Ththe16_0325.